AGORA 1.03 Bacillus endophyticus 2102: genome-scale metabolic model of Bacillus endophyticus 2102
AGORA reconstructs the metabolism of human gut microbes semi-automatically (Magnusdottir et al. 2017, PMID 27893703).

The model has 1733 reactions, 1399 metabolites and 1438 genes. Metabolites by compartment: cytosol 1219, extracellular space 180.

Subsystems (reactions, genes):
- Transport, extracellular: 210, 217
- Exchange/demand reaction: 189, 124
- Glycerophospholipid metabolism: 183, 42
- Fatty acid synthesis: 154, 51
- Nucleotide interconversion: 72, 43
- Cell wall biosynthesis: 70, 29
- Valine, leucine, and isoleucine metabolism: 45, 58
- Arginine and proline metabolism: 42, 68
- Glycolysis/gluconeogenesis: 37, 73
- Vitamin B12 metabolism: 34, 37
- Methionine and cysteine metabolism: 33, 36
- Pentose phosphate pathway: 29, 47
- Folate metabolism: 29, 26
- Citric acid cycle: 27, 28
- Glycine, serine, alanine, and threonine metabolism: 27, 43
- Pyrimidine synthesis: 24, 17
- Pyrimidine catabolism: 22, 15
- NAD metabolism: 21, 23
- Glyoxylate and dicarboxylate metabolism: 19, 28
- Ubiquinone and other terpenoid-quinone biosynthesis: 19, 22
- Pentose and glucuronate interconversions: 18, 37
- Pyruvate metabolism: 18, 39
- Peptide metabolism: 18, 5
- Histidine metabolism: 17, 42
- Reactions with no subsystem: 17, 34
- Purine catabolism: 15, 19
- Vitamin B2 metabolism: 15, 19
- Fructose and mannose metabolism: 15, 26
- Terpenoid backbone biosynthesis: 14, 10
- Tryptophan metabolism: 13, 24
- Phenylalanine metabolism: 13, 28
- CoA synthesis: 12, 14
- Propanoate metabolism: 12, 21
- Glutamate metabolism: 12, 19
- Butanoate metabolism: 12, 28
- Aminosugar metabolism: 12, 14
- Purine synthesis: 12, 15
- Alanine and aspartate metabolism: 12, 31
- Tyrosine metabolism: 11, 17
- Thiamine metabolism: 11, 13
- Vitamin B6 metabolism: 10, 15
- Heme synthesis: 10, 14
- Inositol phosphate metabolism: 9, 14
- Lysine metabolism: 9, 11
- Fatty acid oxidation: 8, 12
- Urea cycle: 8, 11
- Biotin metabolism: 8, 14
- Galactose metabolism: 7, 11
- Nitrogen metabolism: 7, 9
- Sulfur metabolism: 6, 15
- Oxidative phosphorylation: 6, 20
- Starch and sucrose metabolism: 6, 14
- Unassigned: 6, 17
- Glutathione metabolism: 5, 10
- Cholesterol metabolism: 5, 5
- Plant polysaccharide degradation: 5, 4
- Benzoate degradation: 4, 6
- beta-Alanine metabolism: 4, 16
- Nucleotide salvage pathway: 4, 3
- Ascorbate and aldarate metabolism: 4, 4
- Aminobenzoate degradation: 3, 7
- Tetrahydrobiopterin metabolism: 3, 5
- Miscellaneous: 3, 7
- ROS detoxification: 3, 13
- Others: 2, 6
- tRNA Charging: 2, 2
- Biosynthesis of siderophore group nonribosomal peptides: 2, 3
- Squalene and cholesterol synthesis: 2, 5
- Lipopolysaccharide biosynthesis: 2, 2
- Naphthalene degradation: 2, 4
- Vitamin A metabolism: 2, 8
- Selenoamino acid metabolism: 2, 3
- Methane metabolism: 1, 3
- Phosphonate and phosphinate metabolism: 1, 1
- Taurine and hypotaurine metabolism: 1, 2
- Aminophosphonate metabolism: 1, 1
- Lipoate metabolism: 1, 3
- Carbon fixation in photosynthetic organisms: 1, 2
- Nucleotide sugar metabolism: 1, 1
- CoA catabolism: 1, 1
- Bile acid synthesis: 1, 7

Biomass reaction biomass077: 0.0079397 10-Formyltetrahydrofolate + 0.0079397 2-Demethylmenaquinone 8 + 0.0079397 5-Methyltetrahydrofolate + 0.0079397 acyl carrier protein + 0.0018061 Peptidoglycan polymer (n subunits) + 0.0079397 Adenosylcobalamin + 0.0018061 Anteisoheptadecanoyllipoteichoic acid (n=24), linked, unsubstituted + 0.0018061 Anteisoheptadecanoyllipoteichoic acid (n=24), linked, N-acetyl-D-glucosamine + 0.0018061 Anteisoheptadecanoyllipoteichoic acid (n=24), linked, D-alanine substituted + 0.0018061 Anteisoheptadecanoyllipoteichoic acid (n=24), linked, glucose substituted + 0.26756 L-alanine + 0.0079397 S-Adenosyl-L-methionine + 0.1934 L-argininium(1+) + 0.14833 L-asparagine + 0.14833 L-aspartate(1-) + 41.2914 ATP + 0.0079397 calcium(2+) + 0.0079397 Chloride + 0.0085871 cardiolipin (tetraoctadecanoyl, n-C18:0) + 0.0085871 cardiolipin (14-methyl-hexadecanoyl, anteiso-C17) + 0.0085871 cardiolipin (15-methyl-hexadecanoyl, iso-C17) + 0.0079397 Coenzyme A + 0.0079397 Co2+ + 0.026124 CTP + 0.0079397 Cu2+ + 0.056954 L-cysteine + 0.017103 dATP + 0.0097737 dCTP + 0.0097737 dGTP + DNA replication + 0.017103 dTTP + 0.0079397 Flavin adenine dinucleotide oxidized + 0.0079397 Fe2+ + 0.0079397 Fe3+ + 0.26101 L-glutamine + 0.26101 L-glutamate(1-) + 0.40933 Glycine + 0.0018061 glycerol teichoic acid (n=45), linked, unsubstituted + 0.0018061 glycerol teichoic acid (n=45), linked, D-ala substituted + 0.0018061 glycerol teichoic acid (n=45), linked, glucose substituted + 0.0079397 Reduced glutathione + 0.042403 GTP + 41.257 proton + 0.081948 L-histidine + 0.0018061 Isoheptadecanoyllipoteichoic acid (n=24), linked, unsubstituted + 0.0018061 Isoheptadecanoyllipoteichoic acid (n=24), linked, N-acetyl-D-glucosamine + 0.0018061 Isoheptadecanoyllipoteichoic acid (n=24), linked, D-alanine substituted + 0.0018061 Isoheptadecanoyllipoteichoic acid (n=24), linked, glucose substituted + 0.27043 L-isoleucine + 0.0079397 potassium + 0.34746 L-leucine + 0.3237 L-lysinium(1+) + 0.1135 L-methionine + 0.0079397 magnesium + 0.0079397 Mn2+ + 0.0079397 Menaquinone 8 + 0.0079397 Nicotinamide adenine dinucleotide + 0.0079397 Nicotinamide adenine dinucleotide phosphate + 0.0085871 phosphatidylethanolamine (dioctadecanoyl, n-C18:0) + 0.0085871 Phosphatidylethanolamine (14-methyl-hexadecanoyl, anteiso-C17) + 0.0085871 Phosphatidylethanolamine (15-methyl-hexadecanoyl, iso-C17) + 0.0085871 Phosphatidylglycerol (dioctadecanoyl, n-C18:0) + 0.0085871 Phosphatidylglycerol (14-methyl-hexadecanoyl, anteiso-C17) + 0.0085871 Phosphatidylglycerol (15-methyl-hexadecanoyl, iso-C17) + 0.17619 L-phenylalanine + 0.0079397 Protoheme + 0.16103 L-proline + Protein biosynthesis + 0.0079397 Putrescine + 0.0079397 Pyridoxal 5-phosphate + 0.0079397 Ubiquinone-8 + 0.0079397 Riboflavin + RNA transcription + 0.21675 L-serine + 0.0079397 Siroheme + 0.0079397 sulfate + 0.0079397 Spermidine + 0.0018061 Stearoyllipoteichoic acid (n=24), linked, unsubstituted + 0.0018061 Stearoyllipoteichoic acid (n=24), linked, N-acetyl-D-glucosamine + 0.0018061 Stearoyllipoteichoic acid (n=24), linked, D-alanine substituted + 0.0018061 Stearoyllipoteichoic acid (n=24), linked, glucose substituted + 0.0018061 minor teichoic acid (acetylgalactosamine glucose phosphate, n=30) + 0.0079397 5,6,7,8-Tetrahydrofolate + 0.0079397 Thiamine diphosphate + 0.18684 L-threonine + 0.054496 L-tryptophan + 0.11104 L-tyrosine + 0.0018061 Undecaprenyl diphosphate + 0.028225 UTP + 0.30772 L-valine + 0.0079397 Zinc => 0.0072242 Peptidoglycan polymer (n-1 subunits) + 41.257 ADP + 0.0079397 apoprotein + Produced biomass + 0.0079397 Cobinamide + 0.0079397 5,6-Dimethylbenzimidazole + 45.354 Water + 41.2491 hydrogenphosphate + 0.1849 Diphosphate